One subsystem of Generated by Sylvain (bioasp/meneco), a genome-scale metabolic model of an organism or community that the file does not name: 8 reactions.
The model file names no subsystems; reactions are grouped by the subsystem or pathway that their identifiers have in BiGG, VMH, KEGG or MetaCyc, so a group may be only a fragment of its pathway.

- ATP + alpha-D-Ribose 5-phosphate <=> AMP + H+ + 5-Phospho-alpha-D-ribose 1-diphosphate in the cytosol. phosphoribosylpyrophosphate synthetase (EC 2.7.6.1), no gene assigned.
- ATP + 5-Phospho-alpha-D-ribose 1-diphosphate => 1-(5-Phosphoribosyl)-ATP + Diphosphate in the cytosol. ATP phosphoribosyltransferase (EC 2.4.2.17), no gene assigned.
- H2O + 1-(5-Phosphoribosyl)-ATP => 1-(5-Phosphoribosyl)-AMP + H+ + Diphosphate in the cytosol. phosphoribosyl-ATP pyrophosphatase (EC 3.6.1.31), no gene assigned.
- 1-(5-Phosphoribosyl)-AMP + H2O => 1-(5-Phosphoribosyl)-5-[(5-phosphoribosylamino)methylideneamino]imidazole-4-carboxamide in the cytosol. phosphoribosyl-AMP cyclohydrolase (EC 3.5.4.19), no gene assigned.
- 1-(5-Phosphoribosyl)-5-[(5-phosphoribosylamino)methylideneamino]imidazole-4-carboxamide <=> 5-[(5-phospho-1-deoxyribulos-1-ylamino)methylideneamino]-1-(5-phosphoribosyl)imidazole-4-carboxamide in the cytosol. _1-(5-phosphoribosyl)-5-[(5-phosphoribosylamino)methylideneamino)imidazole-4-carboxamide isomerase (EC 5.3.1.16), no gene assigned.
- L-Histidinol phosphate + H2O => Phosphate + L-Histidinol in the cytosol. histidinol-phosphatase (EC 3.1.3.15), no gene assigned.
- 2 NAD+ + L-Histidinol + H2O => L-Histidine + 3 H+ + 2 NADH in the cytosol. histidinol dehydrogenase (EC 1.1.1.23), no gene assigned.
- D-erythro-1-(Imidazol-4-yl)glycerol 3-phosphate => H2O + 3-(Imidazol-4-yl)-2-oxopropyl phosphate in the cytosol. imidazoleglycerol-phosphate dehydratase (EC 4.2.1.19), no gene assigned.

Subsystem: Histidine metabolism